P_copri_DSM18205 (cumbof/muODE): mevalonate pathway I
Organism: an organism or community that the file does not name
23 reactions and 4 genes.

1. Succinyl-CoA:acetyl-CoA C-acyltransferase, EC 2.3.1.16, 2.3.1.9
   CoA + 3-Oxoadipyl-CoA → Acetyl-CoA + Succinyl-CoA  (cytosol)
   Genes: NZ_GG662010_1_112 or NZ_GG662010_1_115

2. Acetyl-CoA:acetyl-CoA C-acetyltransferase, EC 2.3.1.16, 2.3.1.9
   2 Acetyl-CoA ⇌ CoA + Acetoacetyl-CoA  (cytosol)
   Genes: NZ_GG662010_1_112 or NZ_GG662010_1_115

3. acetyl-CoA:propanoyl-CoA 2-C-acetyltransferase, EC 2.3.1.16, 2.3.1.9
   Acetyl-CoA + Propionyl-CoA ⇌ CoA + 2-Methylacetoacetyl-CoA  (cytosol)
   Genes: NZ_GG662010_1_112 or NZ_GG662010_1_115

4. butanoyl-CoA:acetyl-CoA C-butanoyltransferase, EC 2.3.1.16, 2.3.1.9
   Acetyl-CoA + Butyryl-CoA ⇌ CoA + 3-Oxohexanoyl-CoA  (cytosol)
   Genes: NZ_GG662010_1_112 or NZ_GG662010_1_115

5. Octanoyl-CoA:acetyl-CoA C-acyltransferase, EC 2.3.1.16, 2.3.1.9
   Acetyl-CoA + Octanoyl-CoA ⇌ CoA + 3-Oxodecanoyl-CoA  (cytosol)
   Genes: NZ_GG662010_1_112 or NZ_GG662010_1_115

6. myristoyl-CoA:acetylCoA C-myristoyltransferase, EC 2.3.1.16, 2.3.1.9
   Acetyl-CoA + Myristoyl-CoA ⇌ CoA + 3-Oxopalmitoyl-CoA  (cytosol)
   Genes: NZ_GG662010_1_112 or NZ_GG662010_1_115

7. Decanoyl-CoA:acetyl-CoA C-acyltransferase, EC 2.3.1.16, 2.3.1.9
   Acetyl-CoA + Decanoyl-CoA ⇌ CoA + 3-Oxododecanoyl-CoA  (cytosol)
   Genes: NZ_GG662010_1_112 or NZ_GG662010_1_115

8. Hexanoyl-CoA:acetyl-CoA C-acyltransferase, EC 2.3.1.16, 2.3.1.9
   Acetyl-CoA + Hexanoyl-CoA ⇌ CoA + 3-Oxooctanoyl-CoA  (cytosol)
   Genes: NZ_GG662010_1_112 or NZ_GG662010_1_115

9. rxn03796, EC 2.3.1.16, 2.3.1.9
   CoA + Benzoyl acetyl-CoA ⇌ H+ + Acetyl-CoA + Benzoyl-CoA  (cytosol)
   Genes: NZ_GG662010_1_112 or NZ_GG662010_1_115

10. Acyl-CoA:acetyl-CoA C-acyltransferase, EC 2.3.1.16, 2.3.1.9
   Acetyl-CoA + Acyl-CoA ⇌ CoA + 3-Oxoacyl-CoA  (cytosol)
   Genes: NZ_GG662010_1_112 or NZ_GG662010_1_115

11. Lauroyl-CoA:acetyl-CoA C-acyltransferase, EC 2.3.1.16, 2.3.1.9
   Acetyl-CoA + Lauroyl-CoA ⇌ CoA + 3-Oxotetradecanoyl-CoA  (cytosol)
   Genes: NZ_GG662010_1_112 or NZ_GG662010_1_115

12. rxn07681, EC 2.3.1.16, 2.3.1.9
   Acetyl-CoA + OPC6-CoA ⇌ CoA + 3-Oxo-OPC8-CoA  (cytosol)
   Genes: NZ_GG662010_1_112 or NZ_GG662010_1_115

13. rxn07685, EC 2.3.1.16, 2.3.1.9
   Acetyl-CoA + OPC4-CoA ⇌ CoA + 3-Oxo-OPC6-CoA  (cytosol)
   Genes: NZ_GG662010_1_112 or NZ_GG662010_1_115

14. rxn07689, EC 2.3.1.16, 2.3.1.9
   Acetyl-CoA + (+)-7-Isojasmonic acid CoA ⇌ CoA + 3-Oxo-OPC4-CoA  (cytosol)
   Genes: NZ_GG662010_1_112 or NZ_GG662010_1_115

15. rxn07727, EC 2.3.1.16, 2.3.1.9
   Acetyl-CoA + (4Z,7Z,10Z,13Z,16Z,19Z)-Docosahexaenoyl-CoA ⇌ CoA + (6Z,9Z,12Z,15Z,18Z,21Z)-3-Oxotetracosahexa-6,9,12,15,18,21-enoyl-CoA  (cytosol)
   Genes: NZ_GG662010_1_112 or NZ_GG662010_1_115

16. rxn07743, EC 2.3.1.16, 2.3.1.9
   Acetyl-CoA + (4Z,7Z,10Z,13Z,16Z)-Docosapentaenoyl-CoA ⇌ CoA + (6Z,9Z,12Z,15Z,18Z)-3-Oxotetracosapenta-6,9,12,15,18-enoyl-CoA  (cytosol)
   Genes: NZ_GG662010_1_112 or NZ_GG662010_1_115

17. 7-methyl-3-oxo-6-octenoyl-CoA:acetyl-CoA C-acyltransferase, EC 2.3.1.16, 2.3.1.9
   CoA + 7-Methyl-3-oxo-6-octenoyl-CoA ⇌ Acetyl-CoA + 5-Methylhex-4-enoyl-CoA  (cytosol)
   Genes: NZ_GG662010_1_112 or NZ_GG662010_1_115

18. 3-methylcrotonyl-CoA:acetyl-CoA C-acyltransferase, EC 2.3.1.16, 2.3.1.9
   CoA + 5-Methyl-3-oxo-4-hexenoyl-CoA ⇌ H+ + Acetyl-CoA + Dimethylacryloyl-CoA  (cytosol)
   Genes: NZ_GG662010_1_112 or NZ_GG662010_1_115

19. ATP:(R)-5-diphosphomevalonate carboxy-lyase (adding ATP; isopentenyl-diphosphate-forming), EC 4.1.1.33
   ATP + 5-diphosphomevalonate → Phosphate + CO2 + ADP + Isopentenyldiphosphate  (cytosol)
   Genes: NZ_GG662007_1_667 or NZ_GG662008_1_193

20. Isopentenyl-diphosphate delta3-delta2-isomerase, EC 5.3.3.2
   Isopentenyldiphosphate ⇌ DMAPP  (cytosol)

21. acetyl-CoA C-acyltransferase, putative / 3-ketoacyl-CoA thiolase, putative, EC 2.3.1.16, 2.3.1.9
   CoA + 3alpha,7alpha-Dihydroxy-5beta-24-oxocholestanoyl-CoA → Propionyl-CoA + Chenodeoxyglycocholoyl-CoA  (cytosol)
   Genes: NZ_GG662010_1_112 or NZ_GG662010_1_115

22. 3-ketoacyl-CoA thiolase, EC 2.3.1.16, 2.3.1.9
   CoA + 3-Oxostearoyl-CoA → H+ + Acetyl-CoA + Palmitoyl-CoA  (cytosol)
   Genes: NZ_GG662010_1_112 or NZ_GG662010_1_115

23. Isopentenyl phosphate isomerase, EC 5.3.3.2
   Isopentenyl phosphate ⇌ DMAP  (cytosol)

Genes: NZ_GG662010_1_112, NZ_GG662010_1_115, NZ_GG662007_1_667, NZ_GG662008_1_193